One subsystem of 1229492.3 (emmamglass/PATHGENN), a genome-scale metabolic model of Staphylococcus aureus 08BA02176: 8 reactions and 7 genes.
The model file names no subsystems; reactions are grouped by the subsystem or pathway that their identifiers have in BiGG, VMH, KEGG or MetaCyc, so a group may be only a fragment of its pathway.
Identifiers like dpg:DESPIGER_0862 are KEGG genes, often of other species, which seem to stand in for this genome's matching genes.

reaction | equation | compartment | EC | gene rule | PMID
4-carboxymethylenebut-2-en-4-olide lactonohydrolase | trans-4-Carboxymethylenebut-2-en-4-olide + H2O <-> Maleylacetate + H+ | cytosol | 3.1.1.45 | dpg:DESPIGER_0862 | -
4-Carboxymethylenebut-2-en-4-olide lactonohydrolase | 4-Carboxymethylenebut-2-en-4-olide + H2O <-> H+ + Maleylacetate | cytosol | 3.1.1.45 | dpg:DESPIGER_0862 | -
4-carboxymethylenebut-2-en-4-olide lactonohydrolase | 2,5-Dichloro-carboxymethylenebut-2-en-4-olide + H2O -> 2,5-Dichloro-4-oxohex-2-enedioate + H+ | cytosol | 3.1.1.45 | dpg:DESPIGER_0862 | -
2,3,5-trichlorodienelactone lactonohydrolase | 2,3,5-Trichlorodienelactone + H2O -> 2,3,5-Trichloromaleylacetate + H+ | cytosol | 3.1.1.45 | dpg:DESPIGER_0862 | -
Protoanemonin lactonohydrolase | Protoanemonin + H2O <-> cis-Acetylacrylate + H+ | cytosol | 3.1.1.45 | dpg:DESPIGER_0862 | -
Chloroacetic acid halidohydrolase | Chloroacetic acid + H2O <-> H+ + Cl- + Glycolate | cytosol | 3.8.1.2, 3.8.1.3 | pya:PYCH_18700 or mpz:Marpi_2116 or lfu:HR49_09695 | -
26DICHDIOX-RXN | 2,6-Dichlorohydroquinone + H2O + O2 <-> 2-Chloromaleylacetate + 2 H+ + Cl- | cytosol | 1.13.11.- | sjp:SJA_C2-04850 | -
rxn03706 | 4-Chlorocatechol + O2 -> 5-Chloro-2-hydroxymuconic semialdehyde + H+ | cytosol | 1.13.11.2 | sud:ST398NM01_1192 or sud:ST398NM01_2574 | -

Subsystem: Chlorocyclohexane and chlorobenzene degradation